Cardiolipin Biosynthesis CL(22:6(4Z,7Z,10Z,13Z,16Z,19Z)/18:0/22:6(4Z,7Z,10Z,13Z,16Z,19Z)/16:1(9Z)) (SMP0080371, PW081387)

Organism: Bos taurus
Category: Metabolite Pathway / Metabolic
Propagated by homology from SMP0030175

Description:
Cardiolipin (CL) is an important component of the inner mitochondrial membrane where it constitutes about 20% of the total lipid composition. It is essential for the optimal function of numerous enzymes that are involved in mitochondrial energy metabolism. (Wikipedia) Cardiolipin biosynthesis occurs mainly in the mitochondria, but there also exists an alternative synthesis route for CDP-diacylglycerol that takes place in the endoplasmic reticulum. This second route may supplement this pathway. All membrane-localized enzymes are coloured dark green in the image. First, dihydroxyacetone phosphate (or glycerone phosphate) from glycolysis is used by the cytosolic enzyme glycerol-3-phosphate dehydrogenase [NAD(+)] to synthesize sn-glycerol 3-phosphate. Second, the mitochondrial outer membrane enzyme glycerol-3-phosphate acyltransferase esterifies an acyl-group to the sn-1 position of sn-glycerol 3-phosphate to form 1-acyl-sn-glycerol 3-phosphate (lysophosphatidic acid or LPA). Third, the enzyme 1-acyl-sn-glycerol-3-phosphate acyltransferase converts LPA into phosphatidic acid (PA or 1,2-diacyl-sn-glycerol 3-phosphate) by esterifying an acyl-group to the sn-2 position of the glycerol backbone. PA is then transferred to the inner mitochondrial membrane to continue cardiolipin synthesis. Fourth, magnesium-dependent phosphatidate cytidylyltransferase catalyzes the conversion of PA into CDP-diacylglycerol. Fifth, CDP-diacylglycerol--glycerol-3-phosphate 3-phosphatidyltransferase synthesizes phosphatidylglycerophosphate (PGP). Sixth, phosphatidylglycerophosphatase and protein-tyrosine phosphatase dephosphorylates PGP to form phosphatidylglycerol (PG). Last, cardiolipin synthase catalyzes the synthesis of cardiolipin by transferring a phosphatidyl group from a second CDP-diacylglycerol to PG. It requires a divalent metal cation cofactor.

Reactions:
1. NADH + Dihydroxyacetone phosphate + Hydrogen Ion => NAD + Glycerol 3-phosphate; catalyst: Glycerol-3-phosphate dehydrogenase [NAD(+)], cytoplasmic (GPD1)
2. Docosahexaenoyl-CoA + Glycerol 3-phosphate => Coenzyme A + LPA(22:6(4Z,7Z,10Z,13Z,16Z,19Z)/0:0); catalyst: Dihydroxyacetone phosphate acyltransferase (GNPAT)
3. Stearoyl-CoA + LPA(22:6(4Z,7Z,10Z,13Z,16Z,19Z)/0:0) => Coenzyme A + PA(22:6(4Z,7Z,10Z,13Z,16Z,19Z)/18:0); catalyst: 1-acyl-sn-glycerol-3-phosphate acyltransferase delta (AGPAT4)
4. Transport: PA(22:6(4Z,7Z,10Z,13Z,16Z,19Z)/18:0) [Mitochondrial Outer Membrane] => PA(22:6(4Z,7Z,10Z,13Z,16Z,19Z)/18:0) [Mitochondrial Inner Membrane]
5. Cytidine triphosphate + PA(22:6(4Z,7Z,10Z,13Z,16Z,19Z)/18:0) => Pyrophosphate + CDP-DG(22:6(4Z,7Z,10Z,13Z,16Z,19Z)/18:0); catalyst: Phosphatidate cytidylyltransferase 2 (CDS2); EC 2.7.7.41
6. Glycerol 3-phosphate + CDP-DG(22:6(4Z,7Z,10Z,13Z,16Z,19Z)/18:0) => Cytidine monophosphate + PGP(22:6(4Z,7Z,10Z,13Z,16Z,19Z)/18:0); catalyst: CDP-diacylglycerol--glycerol-3-phosphate 3-phosphatidyltransferase, mitochondrial (PGS1); EC 2.7.8.5
7. Water + PGP(22:6(4Z,7Z,10Z,13Z,16Z,19Z)/18:0) => PG(22:6(4Z,7Z,10Z,13Z,16Z,19Z)/18:0) + Phosphate; catalyst: Protein tyrosine phosphatase, mitochondrial 1 (PTPMT1)
8. PG(22:6(4Z,7Z,10Z,13Z,16Z,19Z)/18:0) + CDP-DG(22:6(4Z,7Z,10Z,13Z,16Z,19Z)/16:1(9Z)) => Cytidine monophosphate + CL(22:6(4Z,7Z,10Z,13Z,16Z,19Z)/18:0/22:6(4Z,7Z,10Z,13Z,16Z,19Z)/16:1(9Z)); catalyst: CRLS1 protein (CRLS1)

Linked pathways:
Glycolysis via Dihydroxyacetone phosphate

Proteins:
Glycerol-3-phosphate dehydrogenase [NAD(+)], cytoplasmic (GPD1, Q5EA88); Phosphatidate cytidylyltransferase 2 (CDS2, A0JNC1); Dihydroxyacetone phosphate acyltransferase (GNPAT, A4IF87); CDP-diacylglycerol--glycerol-3-phosphate 3-phosphatidyltransferase, mitochondrial (PGS1, Q2KJ28); CRLS1 protein (CRLS1, A5PJS7); Protein tyrosine phosphatase, mitochondrial 1 (PTPMT1, Q2NKZ7); 1-acyl-sn-glycerol-3-phosphate acyltransferase delta (AGPAT4, Q5E9R2)

Metabolites:
CDP-DG(22:6(4Z,7Z,10Z,13Z,16Z,19Z)/16:1(9Z)); CDP-DG(22:6(4Z,7Z,10Z,13Z,16Z,19Z)/18:0); CL(22:6(4Z,7Z,10Z,13Z,16Z,19Z)/18:0/22:6(4Z,7Z,10Z,13Z,16Z,19Z)/16:1(9Z)); Coenzyme A; Cytidine monophosphate; Cytidine triphosphate; Dihydroxyacetone phosphate; Docosahexaenoyl-CoA; Glycerol 3-phosphate; Hydrogen Ion; LPA(22:6(4Z,7Z,10Z,13Z,16Z,19Z)/0:0); NAD; NADH; PA(22:6(4Z,7Z,10Z,13Z,16Z,19Z)/18:0); PG(22:6(4Z,7Z,10Z,13Z,16Z,19Z)/18:0); PGP(22:6(4Z,7Z,10Z,13Z,16Z,19Z)/18:0); Phosphate; Pyrophosphate; Stearoyl-CoA; Water

References:
PMID 22409430, PMID 16305752, PMID 19393038